O-Antigen nucleotide sugar biosynthesis - Bacillus sp. E25
KEGG pathway baez00541
Organism: Bacillus sp. E25 (Prokaryotes > Bacteria > Bacilli > Bacillus)
Genes are placed on KEGG's reference pathway by orthology. The organism may not use every step.
Class: Metabolism > Glycan biosynthesis and metabolism

dTDP-L-Rha biosynthesis, Glc-1P => dTDP-L-Rha (module M00793, complete in this genome)
Step 1: D-Glucose 1-phosphate => dTDP-glucose. dTTP + D-Glucose 1-phosphate <=> Diphosphate + dTDP-glucose (R02328, EC 2.7.7.24). Catalysed by glucose-1-phosphate thymidylyltransferase: DPQ26_06570, rfbA (DPQ26_18435).
Step 2: dTDP-glucose => dTDP-4-oxo-6-deoxy-D-glucose. dTDP-glucose <=> dTDP-4-oxo-6-deoxy-D-glucose + H2O (R06513, EC 4.2.1.46). Catalysed by dTDP-glucose 4,6-dehydratase: rfbB (DPQ26_06580), rfbB (DPQ26_18425).
Step 3: dTDP-4-oxo-6-deoxy-D-glucose <=> dTDP-4-dehydro-beta-L-rhamnose (R06514, EC 5.1.3.13). Catalysed by dTDP-4-dehydrorhamnose 3,5-epimerase: rfbC (DPQ26_06575), rfbC (DPQ26_18430).
Step 4: dTDP-4-dehydro-beta-L-rhamnose => dTDP-L-rhamnose. dTDP-L-rhamnose + NADP+ <=> dTDP-4-dehydro-beta-L-rhamnose + NADPH + H+ (R02777, EC 1.1.1.133). Catalysed by dTDP-4-dehydrorhamnose reductase: rfbD (DPQ26_06585), rfbD (DPQ26_18420).

UDP-L-FucNAc biosynthesis, UDP-GlcNAc => UDP-L-FucNAc (module M00923, complete in this genome)
Step 1: UDP-N-acetyl-alpha-D-glucosamine => UDP-2-acetamido-2,6-dideoxy-beta-L-arabino-hexos-4-ulose. UDP-N-acetyl-alpha-D-glucosamine <=> UDP-2-acetamido-2,6-dideoxy-beta-L-arabino-hexos-4-ulose + H2O (R09697, EC 4.2.1.115). Catalysed by UDP-N-acetylglucosamine 4,6-dehydratase: DPQ26_29305.
Step 2: UDP-2-acetamido-2,6-dideoxy-beta-L-arabino-hexos-4-ulose <=> UDP-2-acetamido-2,6-dideoxy-beta-L-lyxo-4-hexulose (R12553, EC 1.1.1.367). Catalysed by UDP-2-acetamido-2,6-beta-L-arabino-hexul-4-ose reductase: DPQ26_29300.
Step 3: UDP-2-acetamido-2,6-dideoxy-beta-L-lyxo-4-hexulose => UDP-2-acetamido-2,6-dideoxy-beta-L-talose. UDP-2-acetamido-2,6-dideoxy-beta-L-lyxo-4-hexulose + NADPH + H+ <=> UDP-2-acetamido-2,6-dideoxy-beta-L-talose + NADP+ (R12552, EC 1.1.1.367). Catalysed by UDP-2-acetamido-2,6-beta-L-arabino-hexul-4-ose reductase: DPQ26_29300.
Step 4: UDP-2-acetamido-2,6-dideoxy-beta-L-talose <=> UDP-N-acetyl-beta-L-fucosamine (R10676, EC 5.1.3.28). Catalysed by UDP-N-acetyl-L-fucosamine synthase: DPQ26_29295.

UDP-QuiNAc biosynthesis, UDP-GlcNAc => UDP-QuiNAc (module M01009, complete in this genome)
Step 1: UDP-N-acetyl-alpha-D-glucosamine => UDP-2-acetamido-4-dehydro-2,6-dideoxyglucose. UDP-N-acetyl-alpha-D-glucosamine <=> UDP-2-acetamido-4-dehydro-2,6-dideoxyglucose + H2O (R10266, EC 4.2.1.135). Catalysed by UDP-N-acetylglucosamine 4,6-dehydratase: DPQ26_29330; UDP-N-acetylglucosamine 4,6-dehydratase: DPQ26_21635.
Step 2: UDP-2-acetamido-4-dehydro-2,6-dideoxyglucose => UDP-2-acetamido-2,6-dideoxy-alpha-D-glucose. UDP-2-acetamido-4-dehydro-2,6-dideoxyglucose + NADPH + H+ <=> UDP-2-acetamido-2,6-dideoxy-alpha-D-glucose + NADP+ (R12556, EC 1.1.1.-). Catalysed by UDP-4-keto-6-deoxy-GlcNAc-4-reductase: DPQ26_21630.

UDP-XylNAc biosynthesis, UDP-GlcNAc => UDP-XylNAc (module M01005, complete in this genome)
Step 1: UDP-N-acetyl-alpha-D-glucosamine => UDP-N-acetyl-2-amino-2-deoxy-D-glucuronate. UDP-N-acetyl-alpha-D-glucosamine + 2 NAD+ + H2O <=> UDP-N-acetyl-2-amino-2-deoxy-D-glucuronate + 2 NADH + 2 H+ (R00421, EC 1.1.1.136). Catalysed by UDP-N-acetyl-D-glucosamine dehydrogenase: DPQ26_02780, DPQ26_13650.
Step 2: UDP-N-acetyl-2-amino-2-deoxy-D-glucuronate => UDP-N-acetyl-alpha-D-xylosamine. UDP-N-acetyl-2-amino-2-deoxy-D-glucuronate <=> UDP-N-acetyl-alpha-D-xylosamine + CO2 (R13350, EC 4.1.1.128). Catalysed by UDP-N-acetyl-alpha-D-glucosaminuronate decarboxylase: DPQ26_02785.

CDP-Abe biosynthesis, Glc-1P => CDP-Abe (module M01030, partly present)
Step 1: D-Glucose 1-phosphate <=> CDP-glucose. CTP + D-Glucose 1-phosphate <=> Diphosphate + CDP-glucose (R00956, EC 2.7.7.33). Catalysed by glucose-1-phosphate cytidylyltransferase: DPQ26_20355.
Step 2: CDP-glucose => CDP-4-dehydro-6-deoxy-D-glucose. CDP-glucose <=> CDP-4-dehydro-6-deoxy-D-glucose + H2O (R02426, EC 4.2.1.45). Catalysed by CDP-glucose 4,6-dehydratase: rfbG (DPQ26_20370).
Step 3: CDP-4-dehydro-6-deoxy-D-glucose => CDP-4-dehydro-3,6-dideoxy-D-glucose. Reaction R03391 or R03392. No gene is listed for this step.
Step 4: CDP-4-dehydro-3,6-dideoxy-D-glucose => CDP-abequose. Reaction R08711. No gene is listed for this step.

Further reactions
- UDP-glucose => UDP-glucuronate. UDP-glucose + H2O + 2 NAD+ <=> UDP-glucuronate + 2 NADH + 2 H+ (R00286, EC 1.1.1.22). Catalysed by UDPglucose 6-dehydrogenase: DPQ26_28935, DPQ26_29260.
- dTDP-4-amino-4,6-dideoxy-D-glucose => dTDP-4-acetamido-4,6-dideoxy-D-glucose. Acetyl-CoA + dTDP-4-amino-4,6-dideoxy-D-glucose <=> CoA + dTDP-4-acetamido-4,6-dideoxy-D-glucose (R10174, EC 2.3.1.209). Catalysed by dTDP-4-amino-4,6-dideoxy-D-glucose acyltransferase: DPQ26_09840.
- UDP-N-acetyl-alpha-D-glucosamine <=> UDP-N-acetyl-D-mannosamine (R00420, EC 5.1.3.14). Catalysed by UDP-N-acetylglucosamine 2-epimerase (non-hydrolysing): DPQ26_28930.
- D-Mannose 1-phosphate <=> GDP-mannose. GTP + D-Mannose 1-phosphate <=> Diphosphate + GDP-mannose (R00885, EC 2.7.7.13). Catalysed by mannose-1-phosphate guanylyltransferase / phosphomannomutase: DPQ26_24275.
- D-Glucose 1-phosphate <=> UDP-glucose. UTP + D-Glucose 1-phosphate <=> Diphosphate + UDP-glucose (R00289, EC 2.7.7.9). Catalysed by UTP--glucose-1-phosphate uridylyltransferase: galU (DPQ26_27565), galU (DPQ26_29335).
- N-Acetyl-alpha-D-glucosamine 1-phosphate => UDP-N-acetyl-alpha-D-glucosamine. UTP + N-Acetyl-alpha-D-glucosamine 1-phosphate <=> Diphosphate + UDP-N-acetyl-alpha-D-glucosamine (R00416, EC 2.7.7.23). Catalysed by bifunctional UDP-N-acetylglucosamine pyrophosphorylase / glucosamine-1-phosphate N-acetyltransferase: DPQ26_00355.

Modules complete in this genome
- dTDP-L-Rha biosynthesis, Glc-1P => dTDP-L-Rha (M00793)
- UDP-L-FucNAc biosynthesis, UDP-GlcNAc => UDP-L-FucNAc (M00923)
- UDP-QuiNAc biosynthesis, UDP-GlcNAc => UDP-QuiNAc (M01009)
- UDP-XylNAc biosynthesis, UDP-GlcNAc => UDP-XylNAc (M01005)
